De Novo Triacylglycerol Biosynthesis TG(20:3(8Z,11Z,14Z)/14:1(9Z)/22:2(13Z,16Z)) (SMP0034961, PW035863)

Organism: Homo sapiens
Category: Metabolic

Description
A triglyceride (TG, triacylglycerol, TAG, or triacylglyceride) is an ester derived from glycerol and three fatty acids. Triglycerides are the main constituents of body fat in humans and other animals, as well as vegetable fat. They are also present in the blood to enable the bidirectional transference of adipose fat and blood glucose from the liver, and are a major component of human skin oils. (Wikipedia) De novo biosynthesis of triglycerides is also known as the phosphatidic acid pathway, and it is mainly associated with the liver and adipose tissue. All membrane-localized enzymes are coloured dark green in the image. First, dihydroxyacetone phosphate (or glycerone phosphate) from glycolysis is used by the cytosolic enzyme glycerol-3-phosphate dehydrogenase [NAD(+)] to synthesize sn-glycerol 3-phosphate. Second, the mitochondrial outer membrane enzyme glycerol-3-phosphate acyltransferase esterifies an acyl-group to the sn-1 position of sn-glycerol 3-phosphate to form 1-acyl-sn-glycerol 3-phosphate (lysophosphatidic acid or LPA). The next three steps are localized to the endoplasmic reticulum membrane. The enzyme 1-acyl-sn-glycerol-3-phosphate acyltransferase converts LPA into phosphatidic acid (1,2-diacyl-sn-glycerol 3-phosphate) by esterifying an acyl-group to the sn-2 position of the glycerol backbone. Next, magnesium-dependent phosphatidate phosphatase catalyzes the conversion of phosphatidic acid into diacylglycerol. Last, the enzyme diacylglycerol O-acyltransferase synthesizes triacylglycerol from diacylglycerol and a fatty acyl-CoA.

Reactions and transport
1. NADH + Dihydroxyacetone phosphate + Hydrogen Ion => NAD + Glycerol 3-phosphate; catalyst: Glycerol-3-phosphate dehydrogenase [NAD(+)], cytoplasmic (GPD1)
2. Dihomo-gamma-Linolenoyl-CoA + Glycerol 3-phosphate => Coenzyme A + LPA(20:3(8Z,11Z,14Z)/0:0); catalyst: Glycerol-3-phosphate acyltransferase 1, mitochondrial (GPAM)
3. Myristoleoyl-CoA + LPA(20:3(8Z,11Z,14Z)/0:0) => Coenzyme A + PA(20:3(8Z,11Z,14Z)/14:1(9Z)); catalyst: 1-acyl-sn-glycerol-3-phosphate acyltransferase alpha (AGPAT1)
4. Water + PA(20:3(8Z,11Z,14Z)/14:1(9Z)) => DG(20:3(8Z,11Z,14Z)/14:1(9Z)/0:0) + Phosphate; catalyst: Phosphatidate phosphatase LPIN1 (LPIN1)
5. DG(20:3(8Z,11Z,14Z)/14:1(9Z)/0:0) + Docosadienoyl-CoA => Coenzyme A + TG(20:3(8Z,11Z,14Z)/14:1(9Z)/22:2(13Z,16Z)); catalyst: Diacylglycerol O-acyltransferase 1 (DGAT1)

Linked pathways
Glycolysis via Dihydroxyacetone phosphate

Proteins
Glycerol-3-phosphate acyltransferase 1, mitochondrial (GPAM, Q9HCL2); Glycerol-3-phosphate dehydrogenase [NAD(+)], cytoplasmic (GPD1, P21695); 1-acyl-sn-glycerol-3-phosphate acyltransferase alpha (AGPAT1, Q99943); Diacylglycerol O-acyltransferase 1 (DGAT1, O75907); Phosphatidate phosphatase LPIN1 (LPIN1, Q14693)

Metabolites
Coenzyme A; DG(20:3(8Z,11Z,14Z)/14:1(9Z)/0:0); Dihomo-gamma-Linolenoyl-CoA; Dihydroxyacetone phosphate; Docosadienoyl-CoA; Glycerol 3-phosphate; Hydrogen Ion; LPA(20:3(8Z,11Z,14Z)/0:0); Myristoleoyl-CoA; NAD; NADH; PA(20:3(8Z,11Z,14Z)/14:1(9Z)); Phosphate; TG(20:3(8Z,11Z,14Z)/14:1(9Z)/22:2(13Z,16Z)); Water

References
PMID 18238778, PMID 21873652, PMID 16214399, PMID 8944226, PMID 24549054, PMID 7772607, PMID 14702039, PMID 17974005